One subsystem of iZ_1308 (pascalaldo/bigg_models_data), a genome-scale metabolic model of an organism or community that the file does not name: 228 reactions and 179 genes (part 1 of 2).
The model file names no subsystems; reactions are grouped by the subsystem or pathway that their identifiers have in BiGG, VMH, KEGG or MetaCyc, so a group may be only a fragment of its pathway.

- apoprotein + CoA → acyl carrier protein + H+ + Adenosine 3',5'-bisphosphate in the cytosol. acyl-carrier protein synthase (EC 2.7.8.7), encoded by Z4867 or Z3844.
- chorismate + L-Glutamine → 4-amino-4-deoxychorismate + L-Glutamate in the cytosol. 4-amino-4-deoxychorismate synthase (EC 2.6.1.85), encoded by Z4721 and Z2855.
- 4-amino-4-deoxychorismate → 4-Aminobenzoate + H+ + Pyruvate in the cytosol. 4-aminobenzoate synthase (EC 4.1.3.38), encoded by Z1735.
- 4-Aminobenzoate + 6-hydroxymethyl-dihydropterin pyrophosphate → Dihydropteroate + Diphosphate in the cytosol. dihydropteroate synthase (EC 2.5.1.15), encoded by Z4539.
- ATP + Dihydropteroate + L-Glutamate → ADP + 7,8-Dihydrofolate + H+ + Phosphate in the cytosol. dihydrofolate synthase (EC 6.3.2.12, 6.3.2.17), encoded by Z3577.
- 7,8-Dihydrofolate + H+ + NADPH ⇌ NADP+ + 5,6,7,8-Tetrahydrofolate in the cytosol. dihydrofolate reductase (EC 1.5.1.3), encoded by Z2606 or Z0055.
- Glyceraldehyde 3-phosphate + H+ + Pyruvate → CO2 + 1-deoxy-D-xylulose 5-phosphate in the cytosol. 1-deoxy-D-xylulose 5-phosphate synthase (EC 2.2.1.7), encoded by Z0523.
- 1-deoxy-D-xylulose 5-phosphate + H+ + NADPH → 2-C-methyl-D-erythritol 4-phosphate + NADP+ in the cytosol. 1-deoxy-D-xylulose reductoisomerase (EC 1.1.1.267), encoded by Z0184.
- 2-C-methyl-D-erythritol 4-phosphate + CTP + H+ → 4-(cytidine 5'-diphospho)-2-C-methyl-D-erythritol + Diphosphate in the cytosol. 2-C-methyl-D-erythritol 4-phosphate cytidylyltransferase (EC 2.7.7.60), encoded by Z4055.
- 4-(cytidine 5'-diphospho)-2-C-methyl-D-erythritol + ATP → 2-phospho-4-(cytidine 5'-diphospho)-2-C-methyl-D-erythritol + ADP + H+ in the cytosol. 4-(cytidine 5'-diphospho)-2-C-methyl-D-erythritol kinase (EC 2.7.1.148), encoded by Z1979.
- 2-phospho-4-(cytidine 5'-diphospho)-2-C-methyl-D-erythritol → 2-C-methyl-D-erythritol 2,4-cyclodiphosphate + CMP in the cytosol. 2-C-methyl-D-erythritol 2,4-cyclodiphosphate synthase (EC 4.6.1.12), encoded by Z4054.
- 2-C-methyl-D-erythritol 2,4-cyclodiphosphate + 2 Flavodoxin reduced + H+ → 2 flavodoxin semi oxidized + 1-hydroxy-2-methyl-2-(E)-butenyl 4-diphosphate + H2O in the cytosol. 2C-methyl-D-erythritol 2,4 cyclodiphosphate dehydratase, encoded by (Z4233 and Z3778) or (Z0832 and Z3778).
- 1-hydroxy-2-methyl-2-(E)-butenyl 4-diphosphate + H+ + NADH → Dimethylallyl diphosphate + H2O + NAD+ in the cytosol. 1-hydroxy-2-methyl-2-(E)-butenyl 4-diphosphate reductase (dmpp) (EC 1.17.1.2), encoded by Z0034.
- Dimethylallyl diphosphate + Isopentenyl diphosphate → Geranyl diphosphate + Diphosphate in the cytosol. dimethylallyltranstransferase (EC 2.5.1.1), encoded by Z0524.
- Geranyl diphosphate + Isopentenyl diphosphate → Farnesyl diphosphate + Diphosphate in the cytosol. geranyltranstransferase (EC 2.5.1.10), encoded by Z0524.
- Farnesyl diphosphate + H2O + Protoheme → Heme O + Diphosphate in the cytosol. Heme O synthase (EC 2.5.1.-), encoded by Z0531.
- Farnesyl diphosphate + 5 Isopentenyl diphosphate → all-trans-Octaprenyl diphosphate + 5 Diphosphate in the cytosol. Octaprenyl pyrophosphate synthase (EC 2.5.1.90), encoded by Z4550.
- 1,4-Dihydroxy-2-naphthoate + H+ + all-trans-Octaprenyl diphosphate → 2-Demethylmenaquinol 8 + CO2 + Diphosphate in the cytosol. 1,4-dihydroxy-2-naphthoate octaprenyltransferase (EC 2.5.1.74), encoded by Z5477.
- 2-Demethylmenaquinol 8 + S-Adenosyl-L-methionine → S-Adenosyl-L-homocysteine + H+ + Menaquinol 8 in the cytosol. S-adenosylmethione:2-demthylmenaquinole methyltransferase (menaquinone 8) (EC 2.1.1.163), encoded by Z5355.
- 4-Hydroxybenzoate + all-trans-Octaprenyl diphosphate → 3-Octaprenyl-4-hydroxybenzoate + Diphosphate in the cytosol. Hydroxybenzoate octaprenyltransferase (EC 2.5.1.39), encoded by Z5639.
- 3-Octaprenyl-4-hydroxybenzoate + H+ → 2-Octaprenylphenol + CO2 in the cytosol. Octaprenyl-hydroxybenzoate decarboxylase (EC 4.1.1.98), encoded by Z5364 and Z3573.
- 2-Octaprenylphenol + 0.5 O2 → 2-Octaprenyl-6-hydroxyphenol in the cytosol. 2-Octaprenylphenol hydroxylase, encoded by Z5357.
- 2-Octaprenyl-6-hydroxyphenol + S-Adenosyl-L-methionine → 2-Octaprenyl-6-methoxyphenol + S-Adenosyl-L-homocysteine + H+ in the cytosol. 2-octaprenyl-6-hydroxyphenol methylase (EC 2.1.1.222), encoded by Z3486.
- 2-Octaprenyl-6-methoxyphenol + 0.5 O2 → 2-Octaprenyl-6-methoxy-1,4-benzoquinol in the cytosol. 2-octaprenyl-6-methoxyphenol hydroxylase, encoded by Z4244.
- 2-Octaprenyl-6-methoxy-1,4-benzoquinol + S-Adenosyl-L-methionine → 2-Octaprenyl-3-methyl-6-methoxy- 1,4-benzoquinol + S-Adenosyl-L-homocysteine + H+ in the cytosol. 2-Octaprenyl-6-methoxy-benzoquinol methylase (EC 2.1.1.201), encoded by Z5355.
- 2-Octaprenyl-3-methyl-6-methoxy- 1,4-benzoquinol + 0.5 O2 → 2-Octaprenyl-3-methyl-5-hydroxy-6-methoxy-1,4-benzoquinol in the cytosol. 2-Octaprenyl-3-methyl-6-methoxy-1,4-benzoquinol hydroxylase, encoded by Z0811.
- 2-Octaprenyl-3-methyl-5-hydroxy-6-methoxy-1,4-benzoquinol + S-Adenosyl-L-methionine → S-Adenosyl-L-homocysteine + H+ + Ubiquinol-8 in the cytosol. 3-Dimethylubiquinonol 3-methyltransferase (EC 2.1.1.64), encoded by Z3486.
- 2-Octaprenyl-3-methyl-6-methoxy- 1,4-benzoquinol + 2 ATP + 3 H2O + NAD+ → 2-Octaprenyl-3-methyl-5-hydroxy-6-methoxy-1,4-benzoquinol + 2 ADP + 3 H+ + NADH + 2 Phosphate in the cytosol. 2-Octaprenyl-3-methyl-6-methoxy-1,4-benzoquinol hydroxylase (anaerobic), no gene assigned.
- 2-Octaprenyl-6-methoxyphenol + 2 ATP + 3 H2O + NAD+ → 2-Octaprenyl-6-methoxy-1,4-benzoquinol + 2 ADP + 3 H+ + NADH + 2 Phosphate in the cytosol. 2-octaprenyl-6-methoxyphenol hydroxylase (anaerobic), no gene assigned.
- 2-Octaprenylphenol + 2 ATP + 3 H2O + NAD+ → 2-Octaprenyl-6-hydroxyphenol + 2 ADP + 3 H+ + NADH + 2 Phosphate in the cytosol. 2-Octaprenylphenol hydroxylase (anaerobic), no gene assigned.
- Farnesyl diphosphate + 8 Isopentenyl diphosphate → 8 Diphosphate + Undecaprenyl diphosphate in the cytosol. Undecaprenyl diphosphate synthase (EC 2.5.1, 2.5.1.31, 2.5.1.), encoded by Z0185.
- Isopentenyl diphosphate ⇌ Dimethylallyl diphosphate in the cytosol. isopentenyl-diphosphate D-isomerase (EC 5.3.3.2), encoded by Z4227.
- 1-hydroxy-2-methyl-2-(E)-butenyl 4-diphosphate + H+ + NADH → H2O + Isopentenyl diphosphate + NAD+ in the cytosol. 1-hydroxy-2-methyl-2-(E)-butenyl 4-diphosphate reductase (ipdp) (EC 1.17.1.2), encoded by Z0034.
- 2-C-methyl-D-erythritol 2,4-cyclodiphosphate + NADH → 1-hydroxy-2-methyl-2-(E)-butenyl 4-diphosphate + H2O + NAD+ in the cytosol. 2C methyl D erythritol 2 4 cyclodiphosphate dehydratase, encoded by Z3778.
- 1-deoxy-D-xylulose 5-phosphate + NAD+ + O-Phospho-4-hydroxy-L-threonine → CO2 + 2 H2O + H+ + NADH + Pyridoxine 5'-phosphate + Phosphate in the cytosol. Pyridoxine 5'-phosphate synthase, encoded by Z0061 and Z3845.
- NAD+ + Pyridoxine 5'-phosphate → H+ + NADH + Pyridoxal 5'-phosphate in the cytosol. pyridoxine 5'-phosphate oxidase (anaerboic, no gene assigned.
- D-Alanine + Pyridoxal 5'-phosphate → Pyridoxamine 5'-phosphate + Pyruvate in the cytosol. D-alanine transaminase, encoded by Z3827 or Z1104.
- H2O + Pyridoxamine 5'-phosphate → Phosphate + Pyridoxamine in the cytosol. hypothetical enyme (EC 3.1.3.74), no gene assigned.
- ATP + Pyridoxamine → ADP + H+ + Pyridoxamine 5'-phosphate in the cytosol. pyridoxamine kinase (EC 2.7.1.35), encoded by Z3684.
- H2O + O2 + Pyridoxamine 5'-phosphate → Hydrogen peroxide + Ammonium + Pyridoxal 5'-phosphate in the cytosol. pyridoxamine 5'-phosphate oxidase (EC 1.4.3.5), encoded by Z2652.
- L-Alanine + Pyridoxal 5'-phosphate → Pyridoxamine 5'-phosphate + Pyruvate in the cytosol. alanine transaminase, encoded by Z1104 or Z3827.
- H2O + Pyridoxal 5'-phosphate → Phosphate + Pyridoxal in the cytosol. Pyridoxal 5-phosphate phosphatase (EC 3.1.3.74), encoded by Z0553 or Z5347 or Z0936.
- ATP + Pyridoxal → ADP + H+ + Pyridoxal 5'-phosphate in the cytosol. pyridoxal kinase (EC 2.7.1.35), encoded by Z2648 or Z3684.
- O2 + Pyridoxine 5'-phosphate → Hydrogen peroxide + Pyridoxal 5'-phosphate in the cytosol. pyridoxine 5'-phosphate oxidase (EC 1.4.3.5), encoded by Z2652.
- H2O + Pyridoxine 5'-phosphate → Phosphate + Pyridoxine in the cytosol. Pyridoxine 5-phosphate phosphatase (EC 3.1.3.74), encoded by Z0936.
- ATP + Pyridoxine → ADP + H+ + Pyridoxine 5'-phosphate in the cytosol. pyridoxine kinase (EC 2.7.1.35), encoded by Z3684.
- ATP + dehydroglycine + 1-deoxy-D-xylulose 5-phosphate + H+ + IscS with bound sulfur + NADPH → 4-Methyl-5-(2-phosphoethyl)-thiazole + AMP + CO2 + 2 H2O + IscS sulfur acceptor protein + NADP+ + Diphosphate in the cytosol. thiazole phosphate synthesis, encoded by Z3797 and Z5567 and Z5564 and Z0526 and Z5566.
- 2-Methyl-4-amino-5-hydroxymethylpyrimidine diphosphate + 4-Methyl-5-(2-phosphoethyl)-thiazole + H+ → Diphosphate + Thiamin monophosphate in the cytosol. thiamine-phosphate diphosphorylase (EC 2.5.1.3), encoded by Z5568.
- ATP + Thiamin monophosphate → ADP + Thiamine diphosphate in the cytosol. thiamine-phosphate kinase (EC 2.7.4.16), encoded by Z0519.
- H2O + Thiamine diphosphate → H+ + Phosphate + Thiamin monophosphate in the cytosol. thiamin pyrophosphatase (EC 3.6.1, 3.6.1.-, 3.6.1.15), encoded by Z1863.
- ADP + H+ + Thiamine diphosphate → adenosine thiamine triphosphate + Phosphate in the cytosol. ThDP adenylyl transferase (EC 2.7.7), no gene assigned.
- L-Cysteine + IscS sulfur acceptor protein → L-Alanine + IscS with bound sulfur in the cytosol. ISC Cysteine desulfuration, encoded by Z3797.
- L-Alanine + Pimeloyl-[acyl-carrier protein] → 8-Amino-7-oxononanoate + acyl carrier protein + CO2 in the cytosol. 8-amino-7-oxononanoate synthase (EC 2.3.1.47), encoded by Z0995.
- 8-Amino-7-oxononanoate + S-Adenosyl-L-methionine ⇌ S-Adenosyl-4-methylthio-2-oxobutanoate + 7,8-Diaminononanoate in the cytosol. adenosylmethionine-8-amino-7-oxononanoate transaminase (EC 2.6.1.62), encoded by Z0993.
- ATP + CO2 + 7,8-Diaminononanoate → ADP + Dethiobiotin + 3 H+ + Phosphate in the cytosol. dethiobiotin synthase (EC 6.3.3.3), encoded by Z0997.
- [2Fe-2S] iron-sulfur cluster + S-Adenosyl-L-methionine + Dethiobiotin → [2Fe-1S] desulfurated iron-sulfur cluster + Biotin + 5'-Deoxyadenosine + H+ + L-Methionine in the cytosol. Biotin synthase, encoded by Z0994.
- [2Fe-1S] desulfurated iron-sulfur cluster + IscS with bound sulfur + IscU scaffold protein → 4 H+ + IscS sulfur acceptor protein + IscU with bound [2Fe-2S] cluster in the cytosol. ISC [2Fe-2S] regeneration, encoded by Z3797 and Z3796.
- FADH2 + 2 Fe2+ + 2 IscS with bound sulfur + IscU with bound [2Fe-2S] cluster → FAD + 6 H+ + 2 IscS sulfur acceptor protein + IscU with two bound [2Fe-2S] clusters in the cytosol. ISC [2Fe-2S] Synthesis II, encoded by Z5323 and Z3797 and Z3796.
- FADH2 + 2 H+ + IscU with two bound [2Fe-2S] clusters → FAD + IscU with bound [4Fe-4S] cluster in the cytosol. ISC [4Fe-4S] Reduction, encoded by Z3796.
- 4 H+ + IscU with bound [4Fe-4S] cluster → [4Fe-4S] iron-sulfur cluster + IscU scaffold protein in the cytosol. ISC [4Fe-4S] Transfer, encoded by Z3795 and Z3796.
- 2 [4Fe-4S] iron-sulfur cluster + Hydrogen peroxide + 2 H+ → 2 [3Fe-4S] damaged iron-sulfur cluster + 2 Fe3+ + 2 H2O in the cytosol. iron-sulfur cluster damage (peroxide, spontaneous), spontaneous (no gene).
- [3Fe-4S] damaged iron-sulfur cluster + Fe2+ → [4Fe-4S] iron-sulfur cluster in the cytosol. iron-sulfur cluster repair, encoded by Z5820.
- 2 [4Fe-4S] iron-sulfur cluster + 2 H+ + 2 Nitric oxide → 2 [3Fe-4S] damaged iron-sulfur cluster + 2 Fe3+ + H2O + Nitrous oxide in the cytosol. iron-sulfur cluster damage (nitrous oxide, spontaneous), spontaneous (no gene).
- FADH2 + 2 Fe3+ → FAD + 2 Fe2+ + 2 H+ in the cytosol. Fe(III) reduction, encoded by Z5365.
- Fe2+ + Protoporphyrin → 2 H+ + Protoheme in the cytosol. Ferrochelatase (EC 4.99.1.1), encoded by Z0592.
- FADH2 + 2 Fe2+ + 2 IscS with bound sulfur + IscU scaffold protein → FAD + 6 H+ + 2 IscS sulfur acceptor protein + IscU with bound [2Fe-2S] cluster in the cytosol. ISC [2Fe-2S] Synthesis, encoded by Z5323 and Z3797 and Z3796.
- 4 H+ + IscU with bound [2Fe-2S] cluster → [2Fe-2S] iron-sulfur cluster + IscU scaffold protein in the cytosol. ISC [2Fe-2S] Transfer, encoded by Z3795 and Z3796.
- ATP + FADH2 + 2 Fe2+ + H2O + SufBCD scaffold complex + 2 SufSE with bound sulfur → ADP + FAD + 7 H+ + Phosphate + SufBCD with bound [2Fe-2S] cluster + 2 SufSE sulfur acceptor complex in the cytosol. SUF [2Fe-2S] Synthesis, encoded by Z5323 and Z2711 and Z2710 and Z2709 and Z2707 and Z2708.
- ATP + FADH2 + 2 Fe2+ + H2O + SufBCD with bound [2Fe-2S] cluster + 2 SufSE with bound sulfur → ADP + FAD + 7 H+ + Phosphate + SufBCD with two bound [2Fe-2S] clusters + 2 SufSE sulfur acceptor complex in the cytosol. SUF [2Fe-2S] Synthesis II, encoded by Z5323 and Z2711 and Z2710 and Z2709 and Z2707 and Z2708.
- FADH2 + 2 H+ + SufBCD with two bound [2Fe-2S] clusters → FAD + SufBCD with bound [4Fe-4S] cluster in the cytosol. SUF [4Fe-4S] Reduction, encoded by Z2711 and Z2710 and Z2709.
- 4 H+ + SufBCD with bound [4Fe-4S] cluster → [4Fe-4S] iron-sulfur cluster + SufBCD scaffold complex in the cytosol. SUF [4Fe-4S] Transfer, encoded by Z2712 and Z2711 and Z2710 and Z2709.
- [4Fe-4S] iron-sulfur cluster + 2 S-Adenosyl-L-methionine + H+ + NAD+ + octanoate (protein bound) → [2Fe-2S] iron-sulfur cluster + 2 5'-Deoxyadenosine + 2 Fe2+ + lipoate (protein bound) + 2 L-Methionine + NADH in the cytosol. Lipoate synthase, encoded by Z0773.
- 5'-Deoxyadenosine + H2O → 5'-deoxyribose + Adenine in the cytosol. 5'-deoxyadenosine nuclosidase, encoded by Z0170.
- Fe2+ + sirohydrochlorin → 3 H+ + Siroheme in the cytosol. sirohydrochlorin ferrochelatase (EC 4.99.1.4), encoded by Z4729.
- [2Fe-1S] desulfurated iron-sulfur cluster + ATP + H2O + SufBCD scaffold complex + SufSE with bound sulfur → ADP + 5 H+ + Phosphate + SufBCD with bound [2Fe-2S] cluster + SufSE sulfur acceptor complex in the cytosol. SUF [2Fe-2S] regeneration, encoded by Z2711 and Z2710 and Z2709 and Z2707 and Z2708.
- 4 H+ + SufBCD with bound [2Fe-2S] cluster → [2Fe-2S] iron-sulfur cluster + SufBCD scaffold complex in the cytosol. SUF [2Fe-2S] Transfer, encoded by Z2712 and Z2711 and Z2710 and Z2709.
- L-Cysteine + SufSE sulfur acceptor complex → L-Alanine + SufSE with bound sulfur in the cytosol. SUF Cysteine desulfuration, encoded by Z2707 and Z2708.
- IscS with bound sulfur + MoaD Protein with bound AMP + NADH → AMP + IscS sulfur acceptor protein + MoaD Protein with thiocarboxylate + NAD+ in the cytosol. MoaD sulfuration (nadh, assumed), encoded by Z3797 and Z1003.
- cyclic pyranopterin monophosphate + Cu2+ + 2 MoaD Protein with thiocarboxylate → 5 H+ + 2 MoaD Protein with carboxylate + molybdopterin in the cytosol. molybdopterin synthase, encoded by Z1003 and Z1004.
- ATP + H+ + MoaD Protein with carboxylate → MoaD Protein with bound AMP + Diphosphate in the cytosol. molybdopterin synthase sulfurylase, encoded by Z1049.
- ATP + H+ + molybdopterin → adenylated molybdopterin + Diphosphate in the cytosol. molybdopterin adenylyltransferase (EC 2.7.7.75), encoded by Z0009.
- molybdenum cofactor + adenylated molybdopterin → AMP + bis-molybdenum cofactor + Cu2+ in the cytosol. bis-molybdenum cofactor synthase, encoded by Z1050.
- bis-molybdenum cofactor + GTP + H+ → bis-molybdopterin mono-guanine dinucleotide + Diphosphate in the cytosol. bis-molybdopterin guanine dinucleotide synthase (single GDP), encoded by Z5389 or (Z5389 and Z5388).
- bis-molybdopterin mono-guanine dinucleotide + GTP + H+ → bis-molybdopterin guanine dinucleotide + Diphosphate in the cytosol. bis-molybdopterin guanine dinucleotide synthase, encoded by Z5389 or (Z5389 and Z5388).
- adenylated molybdopterin + tungsten binding cofactor → AMP + tungsten bispterin cofactor + Cu2+ in the cytosol. tungsten bispterin cofactor synthase, encoded by Z1050.
- tungsten bispterin cofactor + GTP + H+ → tungsten bispterin cofactor mono-guanine dinucleotide + Diphosphate in the cytosol. tungsten bispterin guanine dinucleotide synthase (single GDP), encoded by Z5389 or (Z5389 and Z5388).
- tungsten bispterin cofactor mono-guanine dinucleotide + GTP + H+ → tungsten bispterin cofactor guanine dinucleotide + Diphosphate in the cytosol. tungsten bispterin guanine dinucleotide synthase, encoded by Z5389 or (Z5389 and Z5388).
- 2 H+ + Molybdate + adenylated molybdopterin → AMP + Cu2+ + H2O + molybdenum cofactor in the cytosol. molybdenum cofactor synthase, encoded by Z1050.
- CTP + H+ + molybdenum cofactor → molybdopterin cytosine dinucleotide + Diphosphate in the cytosol. molybdopterin cytidine dinucleotide synthase, encoded by Z4216.
- GTP + H+ + molybdenum cofactor → molybdopterin guanine dinucleotide + Diphosphate in the cytosol. molybdopterin guanine dinucleotide synthase, encoded by Z5389 or (Z5389 and Z5388).
- 2 H+ + adenylated molybdopterin + tungstate → AMP + Cu2+ + H2O + tungsten binding cofactor in the cytosol. tungsten pterin cofactor synthase, encoded by Z1050.
- ATP + L-Cysteine + 1-deoxy-D-xylulose 5-phosphate + L-Tyrosine → 4-Hydroxy-benzyl-alcohol + 4-Methyl-5-(2-phosphoethyl)-thiazole + L-Alanine + AMP + CO2 + H2O + H+ + Diphosphate in the cytosol. thiazole phosphate synthesis, encoded by Z3797 and Z5567 and (Z5564 and Z5565) and Z0526 and Z5566.
- ATP + L-Cysteine + L-Glutamate → ADP + gamma-L-Glutamyl-L-cysteine + H+ + Phosphate in the cytosol. gamma-glutamylcysteine synthetase (EC 6.3.2.2), encoded by Z3989.
- ATP + gamma-L-Glutamyl-L-cysteine + Glycine → ADP + Reduced glutathione + H+ + Phosphate in the cytosol. glutathione synthetase (EC 6.3.2.3), encoded by Z4292.
- Formaldehyde + Reduced glutathione ⇌ hydroxymethylglutathione in the cytosol. formaldehyde glutathione ligase (spontaneous) (EC 4.4.1.22), spontaneous (no gene).
- hydroxymethylglutathione + NAD+ ⇌ S-Formylglutathione + H+ + NADH in the cytosol. formaldehyde dehydrogenase (EC 1.1.1, 1.1.1.284), encoded by Z0456.
- S-Formylglutathione + H2O → Formate + Reduced glutathione + H+ in the cytosol. S-Formylglutathione hydralase (EC 3.1.2.12), encoded by Z3410 or Z0455.
- Oxidized glutathione + H+ + NADPH ⇌ 2 Reduced glutathione + NADP+ in the cytosol. glutathione oxidoreductase (EC 1.8.1.7), encoded by Z4900.
- ATP + L-Glutamate + tRNA (Glu) → AMP + L-Glutamyl-tRNA(Glu) + Diphosphate in the cytosol. Glutamyl-tRNA synthetase (EC 6.1.1, 6.1.1.17, 6.1.1.24), encoded by Z3665.
- L-Glutamyl-tRNA(Glu) + H+ + NADPH → L-Glutamate 1-semialdehyde + NADP+ + tRNA (Glu) in the cytosol. glutamyl-tRNA reductase (EC 1.2.1.70), encoded by Z1981.
- L-Glutamate 1-semialdehyde ⇌ 5-Amino-4-oxopentanoate in the cytosol. glutamate-1-semialdehyde aminotransferase (EC 5.4.3.8), encoded by Z0165.
- 2 5-Amino-4-oxopentanoate → 2 H2O + H+ + Porphobilinogen in the cytosol. porphobilinogen synthase (EC 4.2.1.24), encoded by Z0468.
- H2O + 4 Porphobilinogen → Hydroxymethylbilane + 4 Ammonium in the cytosol. hydroxymethylbilane synthase (EC 2.5.1.61, 4.3.1.8), encoded by Z5319.
- Hydroxymethylbilane → H2O + Uroporphyrinogen III in the cytosol. uroporphyrinogen-III synthase (EC 4.2.1.75), encoded by Z5318.
- 2 S-Adenosyl-L-methionine + Uroporphyrinogen III → 2 S-Adenosyl-L-homocysteine + dihydrosirohydrochlorin + H+ in the cytosol. uroporphyrinogen methyltransferase (EC 2.1.1.107), encoded by Z5317 or Z4729.
- dihydrosirohydrochlorin + NAD+ → H+ + NADH + sirohydrochlorin in the cytosol. sirohydrochlorin dehydrogenase (NAD) (EC 1.3.1.76), encoded by Z4729.
- Co2+ + dihydrosirohydrochlorin → Cobalt-precorrin-2 + 2 H+ in the cytosol. Sirohydrochlorin cobaltochelatase (EC 4.99.1.3), encoded by Z4729.
- 4 H+ + Uroporphyrinogen III → 4 CO2 + Coproporphyrinogen III in the cytosol. uroporphyrinogen decarboxylase (uroporphyrinogen III) (EC 4.1.1.37), encoded by Z5572.
- Coproporphyrinogen III + 2 H+ + O2 → 2 CO2 + 2 H2O + Protoporphyrinogen IX in the cytosol. coproporphyrinogen oxidase (O2 required) (EC 1.3.3.3), encoded by Z3701.

Subsystem: Cofactor and Prosthetic Group Biosynthesis